SRR9275297.asm1 (Gibbons-Lab/2021_microbiome_course_data): Fatty Acid Degradation
Organism: an organism or community that the file does not name
3 reactions and 7 genes.
The model file names no subsystems; reactions are grouped by the subsystem or pathway that their identifiers have in BiGG, VMH, KEGG or MetaCyc, so a group may be only a fragment of its pathway.

1. Fatty acid  CoA ligase  tetradecanoate (FACOAL140)
   ATP + CoA + Tetradecanoate (n-C14:0) => AMP + Diphosphate + Tetradecanoyl-CoA (n-C14:0CoA)  (cytosol)
   Genes: k141_14_126 or k141_27_26 or k141_32_11 or k141_60_49 or k141_7_18
   MetaNetX MNXR99145

2. 3 hydroxyacyl CoA dehydratase  3 hydroxybutanoyl CoA (HBCE)
   (S)-3-Hydroxybutanoyl-CoA <=> (R)-3-Hydroxybutyryl-CoA  (cytosol)
   Genes: k141_23_69

3. R hydroxy acyl CoA thioesterase  C40 (HBRCH)
   (R)-3-Hydroxybutyryl-CoA + H2O => (R)-3-Hydroxybutanoate + CoA + H+  (cytosol)
   Genes: k141_14_59

Genes: k141_14_126, k141_27_26, k141_32_11, k141_60_49, k141_7_18, k141_23_69, k141_14_59